L_lactis_NZ9000 (DriesClose/Validation-PaRMMoSaHN): PWY-8443
Organism: an organism or community that the file does not name
3 reactions and 4 genes.

- L-Serine -> Pyruvate + NH3 in the cytosol. L-serine ammonia-lyase (EC 4.3.1.19, 4.2.1.16), encoded by KDHFCO_09000 and KDHFCO_09005.
- L-Alanine <-> D-Alanine in the cytosol. alanine racemase (EC 5.1.1.10, 5.1.1.1), encoded by KDHFCO_08840.
- L-Threonine -> NH3 + 2-Oxobutyrate in the cytosol. L-threonine ammonia-lyase (2-oxobutanoate-forming) (EC 4.3.1.19, 4.2.1.16), encoded by KDHFCO_06675.

Genes: KDHFCO_09000, KDHFCO_09005, KDHFCO_08840, KDHFCO_06675